Pathway: Biosynthesis of secondary metabolites - Bacillus toyonensis (part 1 of 3)
KEGG pathway bty01110
Organism: Bacillus toyonensis (Prokaryotes > Bacteria > Bacilli > Bacillus)
Projected from a reference pathway through KEGG orthologs, so not all of it need apply to this organism.
Class: Pathway map

Valine/isoleucine biosynthesis, pyruvate => valine / 2-oxobutanoate => isoleucine (module M00019, complete in this genome):
Step 1: Pyruvate <=> (S)-2-Acetolactate. (S)-2-Acetolactate + CO2 <=> 2 Pyruvate (R00226, EC 2.2.1.6). Catalysed by acetolactate synthase I/II/III large subunit: Btoyo_3551, Btoyo_4039, Btoyo_4407; acetolactate synthase I/III small subunit: Btoyo_4040, Btoyo_4408.
Step 2: (S)-2-Acetolactate <=> 3-Hydroxy-3-methyl-2-oxobutanoic acid (R05071, EC 1.1.1.86). Catalysed by ketol-acid reductoisomerase: Btoyo_4041, Btoyo_4409.
Step 3: 3-Hydroxy-3-methyl-2-oxobutanoic acid <=> (R)-2,3-Dihydroxy-3-methylbutanoate. (R)-2,3-Dihydroxy-3-methylbutanoate + NADP+ <=> 3-Hydroxy-3-methyl-2-oxobutanoic acid + NADPH + H+ (R04440, EC 1.1.1.86). Catalysed by ketol-acid reductoisomerase: Btoyo_4041, Btoyo_4409.
- Alternative to steps 2-3: (S)-2-Acetolactate => (R)-2,3-Dihydroxy-3-methylbutanoate. (R)-2,3-Dihydroxy-3-methylbutanoate + NADP+ <=> (S)-2-Acetolactate + NADPH + H+ (R04439, EC 1.1.1.86). Catalysed by ketol-acid reductoisomerase: Btoyo_4041, Btoyo_4409.
Step 4: (R)-2,3-Dihydroxy-3-methylbutanoate <=> 3-Methyl-2-oxobutanoic acid. (R)-2,3-Dihydroxy-3-methylbutanoate <=> 3-Methyl-2-oxobutanoic acid + H2O (R04441, EC 4.2.1.9). Catalysed by dihydroxy-acid dehydratase: Btoyo_4410.
Step 5: 3-Methyl-2-oxobutanoic acid <=> L-Valine. L-Valine + 2-Oxoglutarate <=> 3-Methyl-2-oxobutanoic acid + L-Glutamate (R01214, EC 2.6.1.42). Catalysed by branched-chain amino acid aminotransferase: Btoyo_4038, Btoyo_4406.
Step 6: New starting compound: 2-Oxobutanoate <=> (S)-2-Aceto-2-hydroxybutanoate. Pyruvate + 2-Oxobutanoate <=> (S)-2-Aceto-2-hydroxybutanoate + CO2 (R08648, EC 2.2.1.6). Catalysed by acetolactate synthase I/II/III large subunit: Btoyo_3551, Btoyo_4039, Btoyo_4407; acetolactate synthase I/III small subunit: Btoyo_4040, Btoyo_4408.
Step 7: (S)-2-Aceto-2-hydroxybutanoate <=> (R)-3-Hydroxy-3-methyl-2-oxopentanoate (R05069, EC 1.1.1.86). Catalysed by ketol-acid reductoisomerase: Btoyo_4041, Btoyo_4409.
Step 8: (R)-3-Hydroxy-3-methyl-2-oxopentanoate <=> (R)-2,3-Dihydroxy-3-methylpentanoate. (R)-2,3-Dihydroxy-3-methylpentanoate + NADP+ <=> (R)-3-Hydroxy-3-methyl-2-oxopentanoate + NADPH + H+ (R05068, EC 1.1.1.86). Catalysed by ketol-acid reductoisomerase: Btoyo_4041, Btoyo_4409.
Step 9: (R)-2,3-Dihydroxy-3-methylpentanoate <=> (S)-3-Methyl-2-oxopentanoic acid. (R)-2,3-Dihydroxy-3-methylpentanoate <=> (S)-3-Methyl-2-oxopentanoic acid + H2O (R05070, EC 4.2.1.9). Catalysed by dihydroxy-acid dehydratase: Btoyo_4410.
Step 10: (S)-3-Methyl-2-oxopentanoic acid <=> L-Isoleucine. L-Isoleucine + 2-Oxoglutarate <=> (S)-3-Methyl-2-oxopentanoic acid + L-Glutamate (R02199, EC 2.6.1.42). Catalysed by branched-chain amino acid aminotransferase: Btoyo_4038, Btoyo_4406.

Histidine biosynthesis, PRPP => histidine (module M00026, complete in this genome):
Step 1: 5-Phospho-alpha-D-ribose 1-diphosphate <=> 1-(5-Phospho-D-ribosyl)-ATP. 1-(5-Phospho-D-ribosyl)-ATP + Diphosphate <=> ATP + 5-Phospho-alpha-D-ribose 1-diphosphate (R01071, EC 2.4.2.17). Catalysed by ATP phosphoribosyltransferase: Btoyo_4047; ATP phosphoribosyltransferase regulatory subunit: Btoyo_4046.
Step 2: 1-(5-Phospho-D-ribosyl)-ATP <=> Phosphoribosyl-AMP. 1-(5-Phospho-D-ribosyl)-ATP + H2O <=> Phosphoribosyl-AMP + Diphosphate (R04035, EC 3.6.1.31). Catalysed by phosphoribosyl-ATP pyrophosphohydrolase: Btoyo_4054.
Step 3: Phosphoribosyl-AMP <=> 5-(5-Phospho-D-ribosylaminoformimino)-1-(5-phosphoribosyl)-imidazole-4-carboxamide. Phosphoribosyl-AMP + H2O <=> 5-(5-Phospho-D-ribosylaminoformimino)-1-(5-phosphoribosyl)-imidazole-4-carboxamide (R04037, EC 3.5.4.19). Catalysed by phosphoribosyl-AMP cyclohydrolase: Btoyo_4053.
Step 4: 5-(5-Phospho-D-ribosylaminoformimino)-1-(5-phosphoribosyl)-imidazole-4-carboxamide <=> N-(5'-Phospho-D-1'-ribulosylformimino)-5-amino-1-(5''-phospho-D-ribosyl)-4-imidazolecarboxamide (R04640, EC 5.3.1.16). Catalysed by phosphoribosylformimino-5-aminoimidazole carboxamide ribotide isomerase: Btoyo_4051.
Step 5: N-(5'-Phospho-D-1'-ribulosylformimino)-5-amino-1-(5''-phospho-D-ribosyl)-4-imidazolecarboxamide <=> D-erythro-1-(Imidazol-4-yl)glycerol 3-phosphate. N-(5'-Phospho-D-1'-ribulosylformimino)-5-amino-1-(5''-phospho-D-ribosyl)-4-imidazolecarboxamide + L-Glutamine <=> D-erythro-1-(Imidazol-4-yl)glycerol 3-phosphate + 1-(5'-Phosphoribosyl)-5-amino-4-imidazolecarboxamide + L-Glutamate (R04558, EC 4.3.2.10). Catalysed by imidazole glycerol-phosphate synthase subunit HisF: Btoyo_4052; imidazole glycerol-phosphate synthase subunit HisH: Btoyo_4050.
Step 6: D-erythro-1-(Imidazol-4-yl)glycerol 3-phosphate <=> 3-(Imidazol-4-yl)-2-oxopropyl phosphate. D-erythro-1-(Imidazol-4-yl)glycerol 3-phosphate <=> 3-(Imidazol-4-yl)-2-oxopropyl phosphate + H2O (R03457, EC 4.2.1.19). Catalysed by imidazoleglycerol-phosphate dehydratase: Btoyo_4049.
Step 7: 3-(Imidazol-4-yl)-2-oxopropyl phosphate <=> L-Histidinol phosphate. L-Histidinol phosphate + 2-Oxoglutarate <=> 3-(Imidazol-4-yl)-2-oxopropyl phosphate + L-Glutamate (R03243, EC 2.6.1.9). Catalysed by histidinol-phosphate aminotransferase: Btoyo_0237, Btoyo_4155.
Step 8: L-Histidinol phosphate <=> L-Histidinol. L-Histidinol phosphate + H2O <=> L-Histidinol + Orthophosphate (R03013, EC 3.1.3.15). Catalysed by histidinol-phosphatase (PHP family): Btoyo_4055.
Step 9: L-Histidinol <=> L-Histidinal. L-Histidinol + NAD+ <=> L-Histidinal + NADH + H+ (R03012, EC 1.1.1.23). Catalysed by histidinol dehydrogenase: Btoyo_4048.
Step 10: L-Histidinal <=> L-Histidine. L-Histidinal + H2O + NAD+ <=> L-Histidine + NADH + H+ (R01163, EC 1.1.1.23). Catalysed by histidinol dehydrogenase: Btoyo_4048.

Riboflavin biosynthesis, plants and bacteria, GTP => riboflavin/FMN/FAD (module M00125, complete in this genome):
Step 1: GTP <=> 2,5-Diamino-6-(5-phospho-D-ribosylamino)pyrimidin-4(3H)-one. GTP + 4 H2O <=> Formate + 2,5-Diamino-6-(5-phospho-D-ribosylamino)pyrimidin-4(3H)-one + 2 Orthophosphate (R00425, EC 3.5.4.25). Catalysed by 3,4-dihydroxy 2-butanone 4-phosphate synthase / GTP cyclohydrolase II: Btoyo_1356.
Step 2: 2,5-Diamino-6-(5-phospho-D-ribosylamino)pyrimidin-4(3H)-one <=> 5-Amino-6-(5'-phosphoribosylamino)uracil. 2,5-Diamino-6-(5-phospho-D-ribosylamino)pyrimidin-4(3H)-one + H2O <=> 5-Amino-6-(5'-phosphoribosylamino)uracil + Ammonia (R03459, EC 3.5.4.26). Catalysed by diaminohydroxyphosphoribosylaminopyrimidine deaminase / 5-amino-6-(5-phosphoribosylamino)uracil reductase: Btoyo_1354.
Step 3: 5-Amino-6-(5'-phosphoribosylamino)uracil <=> 5-Amino-6-(5'-phospho-D-ribitylamino)uracil. 5-Amino-6-(5'-phospho-D-ribitylamino)uracil + NADP+ <=> 5-Amino-6-(5'-phosphoribosylamino)uracil + NADPH + H+ (R03458, EC 1.1.1.193). Catalysed by diaminohydroxyphosphoribosylaminopyrimidine deaminase / 5-amino-6-(5-phosphoribosylamino)uracil reductase: Btoyo_1354.
Step 4: 5-Amino-6-(5'-phospho-D-ribitylamino)uracil <=> 5-Amino-6-(1-D-ribitylamino)uracil. 5-Amino-6-(5'-phospho-D-ribitylamino)uracil + H2O <=> 5-Amino-6-(1-D-ribitylamino)uracil + Orthophosphate (R07280, EC 3.1.3.104). Catalysed by 5-amino-6-(5-phospho-D-ribitylamino)uracil phosphatase: Btoyo_3807.
Step 5: New starting compound: D-Ribulose 5-phosphate <=> L-3,4-Dihydroxybutan-2-one 4-phosphate. D-Ribulose 5-phosphate <=> L-3,4-Dihydroxybutan-2-one 4-phosphate + Formate (R07281, EC 4.1.99.12). Catalysed by 3,4-dihydroxy 2-butanone 4-phosphate synthase / GTP cyclohydrolase II: Btoyo_1356.
Step 6: 5-Amino-6-(1-D-ribitylamino)uracil + L-3,4-Dihydroxybutan-2-one 4-phosphate <=> 6,7-Dimethyl-8-(D-ribityl)lumazine. 5-Amino-6-(1-D-ribitylamino)uracil + L-3,4-Dihydroxybutan-2-one 4-phosphate <=> 6,7-Dimethyl-8-(D-ribityl)lumazine + 2 H2O + Orthophosphate (R04457, EC 2.5.1.78). Catalysed by 6,7-dimethyl-8-ribityllumazine synthase: Btoyo_1357.
Step 7: 6,7-Dimethyl-8-(D-ribityl)lumazine <=> Riboflavin. 2 6,7-Dimethyl-8-(D-ribityl)lumazine <=> Riboflavin + 5-Amino-6-(1-D-ribitylamino)uracil (R00066, EC 2.5.1.9). Catalysed by riboflavin synthase: Btoyo_1355.
Step 8: Riboflavin <=> FMN. ATP + Riboflavin <=> ADP + FMN (R00549, EC 2.7.1.26). Catalysed by riboflavin kinase / FMN adenylyltransferase: Btoyo_1044.
Step 9: FMN <=> FAD. ATP + FMN <=> Diphosphate + FAD (R00161, EC 2.7.7.2). Catalysed by riboflavin kinase / FMN adenylyltransferase: Btoyo_1044.

Menaquinone biosynthesis, chorismate (+ polyprenyl-PP) => menaquinol (module M00116, complete in this genome):
Step 1: Chorismate <=> Isochorismate (R01717, EC 5.4.4.2). Catalysed by isochorismate synthase: Btoyo_4931; menaquinone-specific isochorismate synthase: Btoyo_2099.
Step 2: Isochorismate <=> 2-Succinyl-5-enolpyruvyl-6-hydroxy-3-cyclohexene-1-carboxylate. Isochorismate + 2-Oxoglutarate <=> 2-Succinyl-5-enolpyruvyl-6-hydroxy-3-cyclohexene-1-carboxylate + CO2 (R08165, EC 2.2.1.9). Catalysed by 2-succinyl-5-enolpyruvyl-6-hydroxy-3-cyclohexene-1-carboxylate synthase: Btoyo_2098.
Step 3: 2-Succinyl-5-enolpyruvyl-6-hydroxy-3-cyclohexene-1-carboxylate <=> (1R,6R)-6-Hydroxy-2-succinylcyclohexa-2,4-diene-1-carboxylate. 2-Succinyl-5-enolpyruvyl-6-hydroxy-3-cyclohexene-1-carboxylate <=> (1R,6R)-6-Hydroxy-2-succinylcyclohexa-2,4-diene-1-carboxylate + Pyruvate (R08166, EC 4.2.99.20). Catalysed by 2-succinyl-6-hydroxy-2,4-cyclohexadiene-1-carboxylate synthase: Btoyo_2097.
Step 4: (1R,6R)-6-Hydroxy-2-succinylcyclohexa-2,4-diene-1-carboxylate <=> 2-Succinylbenzoate. 2-Succinylbenzoate + H2O <=> (1R,6R)-6-Hydroxy-2-succinylcyclohexa-2,4-diene-1-carboxylate (R04031, EC 4.2.1.113). Catalysed by o-succinylbenzoate synthase: Btoyo_2094.
Step 5: 2-Succinylbenzoate <=> 2-Succinylbenzoyl-CoA. ATP + 2-Succinylbenzoate + CoA <=> AMP + Diphosphate + 2-Succinylbenzoyl-CoA (R04030, EC 6.2.1.26). Catalysed by o-succinylbenzoate---CoA ligase: Btoyo_2095.
Step 6: 2-Succinylbenzoyl-CoA <=> 1,4-Dihydroxy-2-naphthoyl-CoA. 2-Succinylbenzoyl-CoA <=> 1,4-Dihydroxy-2-naphthoyl-CoA + H2O (R07263, EC 4.1.3.36). Catalysed by naphthoate synthase: Btoyo_2096.
Step 7: 1,4-Dihydroxy-2-naphthoyl-CoA <=> 1,4-Dihydroxy-2-naphthoate. 1,4-Dihydroxy-2-naphthoyl-CoA + H2O <=> 1,4-Dihydroxy-2-naphthoate + CoA (R07262, EC 3.1.2.28). Catalysed by 1,4-dihydroxy-2-naphthoyl-CoA hydrolase: Btoyo_2161.
Step 8: 1,4-Dihydroxy-2-naphthoate + all-trans-Polyprenyl diphosphate <=> Demethylmenaquinol. all-trans-Polyprenyl diphosphate + 1,4-Dihydroxy-2-naphthoate <=> Demethylmenaquinol + Diphosphate + CO2 (R10757, EC 2.5.1.74). Catalysed by 1,4-dihydroxy-2-naphthoate polyprenyltransferase: Btoyo_0421, Btoyo_2100.
Step 9: Demethylmenaquinol <=> Menaquinol. Demethylmenaquinol + S-Adenosyl-L-methionine <=> Menaquinol + S-Adenosyl-L-homocysteine (R09736, EC 2.1.1.163). Catalysed by demethylmenaquinone methyltransferase / 2-methoxy-6-polyprenyl-1,4-benzoquinol methylase: Btoyo_4150.

C5 isoprenoid biosynthesis, non-mevalonate pathway (module M00096, complete in this genome):
Step 1: D-Glyceraldehyde 3-phosphate + Pyruvate <=> 1-Deoxy-D-xylulose 5-phosphate. Pyruvate + D-Glyceraldehyde 3-phosphate <=> 1-Deoxy-D-xylulose 5-phosphate + CO2 (R05636, EC 2.2.1.7). Catalysed by 1-deoxy-D-xylulose-5-phosphate synthase: Btoyo_1420.
Step 2: 1-Deoxy-D-xylulose 5-phosphate <=> 2-C-Methyl-D-erythritol 4-phosphate. 2-C-Methyl-D-erythritol 4-phosphate + NADP+ <=> 1-Deoxy-D-xylulose 5-phosphate + NADPH + H+ (R05688, EC 1.1.1.267). Catalysed by 1-deoxy-D-xylulose-5-phosphate reductoisomerase: Btoyo_0576, Btoyo_1056.
Step 3: 2-C-Methyl-D-erythritol 4-phosphate <=> 4-(Cytidine 5'-diphospho)-2-C-methyl-D-erythritol. 2-C-Methyl-D-erythritol 4-phosphate + CTP <=> 4-(Cytidine 5'-diphospho)-2-C-methyl-D-erythritol + Diphosphate (R05633, EC 2.7.7.60). Catalysed by 2-C-methyl-D-erythritol 4-phosphate cytidylyltransferase: Btoyo_2787.
Step 4: 4-(Cytidine 5'-diphospho)-2-C-methyl-D-erythritol <=> 2-Phospho-4-(cytidine 5'-diphospho)-2-C-methyl-D-erythritol. 4-(Cytidine 5'-diphospho)-2-C-methyl-D-erythritol + ATP <=> 2-Phospho-4-(cytidine 5'-diphospho)-2-C-methyl-D-erythritol + ADP (R05634, EC 2.7.1.148). Catalysed by 4-diphosphocytidyl-2-C-methyl-D-erythritol kinase: Btoyo_2740.
Step 5: 2-Phospho-4-(cytidine 5'-diphospho)-2-C-methyl-D-erythritol <=> 2-C-Methyl-D-erythritol 2,4-cyclodiphosphate. 2-Phospho-4-(cytidine 5'-diphospho)-2-C-methyl-D-erythritol <=> 2-C-Methyl-D-erythritol 2,4-cyclodiphosphate + CMP (R05637, EC 4.6.1.12). Catalysed by 2-C-methyl-D-erythritol 2,4-cyclodiphosphate synthase: Btoyo_2788.
Step 6: 2-C-Methyl-D-erythritol 2,4-cyclodiphosphate <=> 1-Hydroxy-2-methyl-2-butenyl 4-diphosphate. 2-C-Methyl-D-erythritol 2,4-cyclodiphosphate + 2 Reduced ferredoxin <=> 1-Hydroxy-2-methyl-2-butenyl 4-diphosphate + H2O + 2 Oxidized ferredoxin (R08689, EC 1.17.7.1). Catalysed by (E)-4-hydroxy-3-methylbut-2-enyl-diphosphate synthase: Btoyo_1521. Alternatively: 1-Hydroxy-2-methyl-2-butenyl 4-diphosphate + H2O + Oxidized flavodoxin <=> 2-C-Methyl-D-erythritol 2,4-cyclodiphosphate + Reduced flavodoxin (R10859, EC 1.17.7.3). Catalysed by (E)-4-hydroxy-3-methylbut-2-enyl-diphosphate synthase: Btoyo_1521.
Step 7: 1-Hydroxy-2-methyl-2-butenyl 4-diphosphate <=> Isopentenyl diphosphate. 1-Hydroxy-2-methyl-2-butenyl 4-diphosphate + 2 Reduced ferredoxin + 2 H+ <=> Isopentenyl diphosphate + 2 Oxidized ferredoxin + H2O (R05884, EC 1.17.7.4). Catalysed by 4-hydroxy-3-methylbut-2-en-1-yl diphosphate reductase: Btoyo_1531.
Step 8: Isopentenyl diphosphate <=> Dimethylallyl diphosphate (R01123, EC 5.3.3.2). Catalysed by isopentenyl-diphosphate Delta-isomerase: Btoyo_4137.

Lysine biosynthesis, DAP aminotransferase pathway, aspartate => lysine (module M00527, complete in this genome):
Step 1: L-Aspartate <=> 4-Phospho-L-aspartate. ATP + L-Aspartate <=> ADP + 4-Phospho-L-aspartate (R00480, EC 2.7.2.4). Catalysed by aspartate kinase: Btoyo_1035, Btoyo_4380.
Step 2: 4-Phospho-L-aspartate <=> L-Aspartate 4-semialdehyde. L-Aspartate 4-semialdehyde + Orthophosphate + NADP+ <=> 4-Phospho-L-aspartate + NADPH + H+ (R02291, EC 1.2.1.11). Catalysed by aspartate-semialdehyde dehydrogenase: Btoyo_1036.
Step 3: L-Aspartate 4-semialdehyde <=> (2S,4S)-4-Hydroxy-2,3,4,5-tetrahydrodipicolinate. L-Aspartate 4-semialdehyde + Pyruvate <=> (2S,4S)-4-Hydroxy-2,3,4,5-tetrahydrodipicolinate + H2O (R10147, EC 4.3.3.7). Catalysed by 4-hydroxy-tetrahydrodipicolinate synthase: Btoyo_0117, Btoyo_1034.
Step 4: (2S,4S)-4-Hydroxy-2,3,4,5-tetrahydrodipicolinate <=> 2,3,4,5-Tetrahydrodipicolinate. 2,3,4,5-Tetrahydrodipicolinate + NAD+ + H2O <=> (2S,4S)-4-Hydroxy-2,3,4,5-tetrahydrodipicolinate + NADH + H+ (R04198, EC 1.17.1.8). Catalysed by 4-hydroxy-tetrahydrodipicolinate reductase: Btoyo_4170. Alternatively: 2,3,4,5-Tetrahydrodipicolinate + NADP+ + H2O <=> (2S,4S)-4-Hydroxy-2,3,4,5-tetrahydrodipicolinate + NADPH + H+ (R04199, EC 1.17.1.8). Catalysed by 4-hydroxy-tetrahydrodipicolinate reductase: Btoyo_4170.
Step 5: 2,3,4,5-Tetrahydrodipicolinate <=> LL-2,6-Diaminoheptanedioate. LL-2,6-Diaminoheptanedioate + 2-Oxoglutarate <=> 2,3,4,5-Tetrahydrodipicolinate + L-Glutamate + H2O (R07613, EC 2.6.1.83). Catalysed by LL-diaminopimelate aminotransferase: Btoyo_0184.
Step 6: LL-2,6-Diaminoheptanedioate <=> meso-2,6-Diaminoheptanedioate (R02735, EC 5.1.1.7). Catalysed by diaminopimelate epimerase: Btoyo_2180.
Step 7: meso-2,6-Diaminoheptanedioate <=> L-Lysine. meso-2,6-Diaminoheptanedioate <=> L-Lysine + CO2 (R00451, EC 4.1.1.20). Catalysed by diaminopimelate decarboxylase: Btoyo_4061.

Siroheme biosynthesis, glutamyl-tRNA => siroheme (module M00846, complete in this genome):
Step 1: L-Glutamyl-tRNA(Glu) <=> (S)-4-Amino-5-oxopentanoate. L-Glutamyl-tRNA(Glu) + NADPH + H+ <=> (S)-4-Amino-5-oxopentanoate + tRNA(Glu) + NADP+ (R04109, EC 1.2.1.70). Catalysed by glutamyl-tRNA reductase: Btoyo_1705.
Step 2: (S)-4-Amino-5-oxopentanoate <=> 5-Aminolevulinate. 5-Aminolevulinate <=> (S)-4-Amino-5-oxopentanoate (R02272, EC 5.4.3.8). Catalysed by glutamate-1-semialdehyde 2,1-aminomutase: Btoyo_1700, Btoyo_3192.
Step 3: 5-Aminolevulinate <=> Porphobilinogen. 2 5-Aminolevulinate <=> Porphobilinogen + 2 H2O (R00036, EC 4.2.1.24). Catalysed by porphobilinogen synthase: Btoyo_1701.
Step 4: Porphobilinogen <=> Hydroxymethylbilane. 4 Porphobilinogen + H2O <=> Hydroxymethylbilane + 4 Ammonia (R00084, EC 2.5.1.61). Catalysed by hydroxymethylbilane synthase: Btoyo_1703.
Step 5: Hydroxymethylbilane <=> Uroporphyrinogen III. Hydroxymethylbilane <=> Uroporphyrinogen III + H2O (R03165, EC 4.2.1.75). Catalysed by uroporphyrinogen-III synthase: Btoyo_1702; uroporphyrinogen III methyltransferase / synthase: Btoyo_4711.
Step 6: Uroporphyrinogen III <=> Precorrin 2. 2 S-Adenosyl-L-methionine + Uroporphyrinogen III <=> 2 S-Adenosyl-L-homocysteine + Precorrin 2 (R03194, EC 2.1.1.107). Catalysed by uroporphyrin-III C-methyltransferase: Btoyo_4067; uroporphyrinogen III methyltransferase / synthase: Btoyo_4711.
Step 7: Precorrin 2 <=> Sirohydrochlorin. Precorrin 2 + NAD+ <=> Sirohydrochlorin + NADH + H+ (R03947, EC 1.3.1.76). Catalysed by precorrin-2 dehydrogenase: Btoyo_4069, Btoyo_4709.
Step 8: Sirohydrochlorin <=> Siroheme. Siroheme + 2 H+ <=> Fe2+ + Sirohydrochlorin (R02864, EC 4.99.1.4). Catalysed by sirohydrochlorin ferrochelatase: Btoyo_4068.

Shikimate pathway, phosphoenolpyruvate + erythrose-4P => chorismate (module M00022, complete in this genome):
Step 1: Phosphoenolpyruvate + D-Erythrose 4-phosphate <=> 2-Dehydro-3-deoxy-D-arabino-heptonate 7-phosphate. Phosphoenolpyruvate + D-Erythrose 4-phosphate + H2O <=> 2-Dehydro-3-deoxy-D-arabino-heptonate 7-phosphate + Orthophosphate (R01826, EC 2.5.1.54). Catalysed by 3-deoxy-7-phosphoheptulonate synthase / chorismate mutase: Btoyo_0239.
Step 2: 2-Dehydro-3-deoxy-D-arabino-heptonate 7-phosphate <=> 3-Dehydroquinate. 2-Dehydro-3-deoxy-D-arabino-heptonate 7-phosphate <=> 3-Dehydroquinate + Orthophosphate (R03083, EC 4.2.3.4). Catalysed by 3-dehydroquinate synthase: Btoyo_4154.
Step 3: 3-Dehydroquinate <=> 3-Dehydroshikimate. 3-Dehydroquinate <=> 3-Dehydroshikimate + H2O (R03084, EC 4.2.1.10). Catalysed by 3-dehydroquinate dehydratase II: Btoyo_1443.
Step 4: 3-Dehydroshikimate <=> Shikimate. Shikimate + NADP+ <=> 3-Dehydroshikimate + NADPH + H+ (R02413, EC 1.1.1.25). Catalysed by shikimate dehydrogenase: Btoyo_1574.
Step 5: Shikimate <=> Shikimate 3-phosphate. ATP + Shikimate <=> ADP + Shikimate 3-phosphate (R02412, EC 2.7.1.71). Catalysed by shikimate kinase: Btoyo_1478.
Step 6: Shikimate 3-phosphate <=> 5-O-(1-Carboxyvinyl)-3-phosphoshikimate. Phosphoenolpyruvate + Shikimate 3-phosphate <=> Orthophosphate + 5-O-(1-Carboxyvinyl)-3-phosphoshikimate (R03460, EC 2.5.1.19). Catalysed by 3-phosphoshikimate 1-carboxyvinyltransferase: Btoyo_0235.
Step 7: 5-O-(1-Carboxyvinyl)-3-phosphoshikimate <=> Chorismate. 5-O-(1-Carboxyvinyl)-3-phosphoshikimate <=> Chorismate + Orthophosphate (R01714, EC 4.2.3.5). Catalysed by chorismate synthase: Btoyo_0238, Btoyo_4153.

Tryptophan biosynthesis, chorismate => tryptophan (module M00023, complete in this genome):
Step 1: Chorismate <=> Anthranilate. Chorismate + Ammonia <=> Anthranilate + Pyruvate + H2O (R00985, EC 4.1.3.27). Catalysed by anthranilate synthase component I: Btoyo_3871; anthranilate synthase component II: Btoyo_3872. Alternatively: Chorismate + L-Glutamine <=> Anthranilate + Pyruvate + L-Glutamate (R00986, EC 4.1.3.27). Catalysed by anthranilate synthase component I: Btoyo_3871; anthranilate synthase component II: Btoyo_3872.
Step 2: Anthranilate <=> N-(5-Phospho-D-ribosyl)anthranilate. N-(5-Phospho-D-ribosyl)anthranilate + Diphosphate <=> Anthranilate + 5-Phospho-alpha-D-ribose 1-diphosphate (R01073, EC 2.4.2.18). Catalysed by anthranilate phosphoribosyltransferase: Btoyo_3873.
Step 3: N-(5-Phospho-D-ribosyl)anthranilate <=> 1-(2-Carboxyphenylamino)-1-deoxy-D-ribulose 5-phosphate (R03509, EC 5.3.1.24). Catalysed by phosphoribosylanthranilate isomerase: Btoyo_3875.
Step 4: 1-(2-Carboxyphenylamino)-1-deoxy-D-ribulose 5-phosphate <=> Indoleglycerol phosphate. 1-(2-Carboxyphenylamino)-1-deoxy-D-ribulose 5-phosphate <=> Indoleglycerol phosphate + CO2 + H2O (R03508, EC 4.1.1.48). Catalysed by indole-3-glycerol phosphate synthase: Btoyo_3874.
Step 5: Indoleglycerol phosphate <=> L-Tryptophan. L-Serine + Indoleglycerol phosphate <=> L-Tryptophan + D-Glyceraldehyde 3-phosphate + H2O (R02722, EC 4.2.1.20). Catalysed by tryptophan synthase alpha chain: Btoyo_3877; tryptophan synthase beta chain: Btoyo_3876.

Glyoxylate cycle (module M00012, complete in this genome):
Step 1: Acetyl-CoA + Oxaloacetate <=> Citrate. Citrate + CoA <=> Acetyl-CoA + H2O + Oxaloacetate (R00351, EC 2.3.3.1, 2.3.3.5). Catalysed by citrate synthase: Btoyo_4913; 2-methylcitrate synthase: Btoyo_1831.
Step 2: Citrate <=> cis-Aconitate. Citrate <=> cis-Aconitate + H2O (R01325, EC 4.2.1.3). Catalysed by aconitate hydratase A / 2-methylisocitrate dehydratase: Btoyo_0822.
Step 3: cis-Aconitate <=> Isocitrate. Isocitrate <=> cis-Aconitate + H2O (R01900, EC 4.2.1.3). Catalysed by aconitate hydratase A / 2-methylisocitrate dehydratase: Btoyo_0822.
Step 4: Isocitrate <=> Glyoxylate. Isocitrate <=> Succinate + Glyoxylate (R00479, EC 4.1.3.1). Catalysed by isocitrate/methylisocitrate lyase: Btoyo_3768.
Step 5: Acetyl-CoA + Glyoxylate <=> (S)-Malate. (S)-Malate + CoA <=> Acetyl-CoA + H2O + Glyoxylate (R00472, EC 2.3.3.9). Catalysed by malate synthase: Btoyo_3767.
Step 6: (S)-Malate <=> Oxaloacetate. (S)-Malate + NAD+ <=> Oxaloacetate + NADH + H+ (R00342, EC 1.1.1.37). Catalysed by malate dehydrogenase: Btoyo_1829.

Threonine biosynthesis, aspartate => homoserine => threonine (module M00018, complete in this genome):
Step 1: L-Aspartate <=> 4-Phospho-L-aspartate. Reaction R00480 (Btoyo_1035, Btoyo_4380), as in step 1 of module M00527.
Step 2: 4-Phospho-L-aspartate <=> L-Aspartate 4-semialdehyde. Reaction R02291 (Btoyo_1036), as in step 2 of module M00527.
Step 3: L-Aspartate 4-semialdehyde <=> L-Homoserine. L-Homoserine + NAD+ <=> L-Aspartate 4-semialdehyde + NADH + H+ (R01773, EC 1.1.1.3). Catalysed by homoserine dehydrogenase: Btoyo_2600, Btoyo_4539. Alternatively: L-Homoserine + NADP+ <=> L-Aspartate 4-semialdehyde + NADPH + H+ (R01775, EC 1.1.1.3). Catalysed by homoserine dehydrogenase: Btoyo_2600, Btoyo_4539.
Step 4: L-Homoserine <=> O-Phospho-L-homoserine. ATP + L-Homoserine <=> ADP + O-Phospho-L-homoserine (R01771, EC 2.7.1.39). Catalysed by homoserine kinase: Btoyo_4541.
Step 5: O-Phospho-L-homoserine <=> L-Threonine. O-Phospho-L-homoserine + H2O <=> L-Threonine + Orthophosphate (R01466, EC 4.2.3.1). Catalysed by threonine synthase: Btoyo_4540.

Petrobactin biosynthesis, spermidine => petrobactin (module M01060, complete in this genome):
Step 1: 3-Dehydroshikimate <=> 3,4-Dihydroxybenzoate. 3-Dehydroshikimate <=> 3,4-Dihydroxybenzoate + H2O (R01627, EC 4.2.1.118). Catalysed by 3-dehydroshikimate dehydratase: Btoyo_4557.
Step 2: 3,4-Dihydroxybenzoate => (3,4-Dihydroxybenzoyl)adenylate. ATP + 3,4-Dihydroxybenzoate <=> Diphosphate + (3,4-Dihydroxybenzoyl)adenylate (R12576, EC 6.2.1.62). Catalysed by 3,4-dihydroxybenzoate---[aryl-carrier protein] ligase: Btoyo_4554.
Step 3: (3,4-Dihydroxybenzoyl)adenylate => 3,4-Dihydroxybenzoyl-[aryl-carrier protein]. (3,4-Dihydroxybenzoyl)adenylate + Aryl-carrier protein <=> AMP + 3,4-Dihydroxybenzoyl-[aryl-carrier protein] (R12577, EC 6.2.1.62). Catalysed by 3,4-dihydroxybenzoate---[aryl-carrier protein] ligase: Btoyo_4554.
Step 4: New starting compound: Spermidine + Citrate => N-Citryl-spermidine. Spermidine + Citrate + ATP <=> N-Citryl-spermidine + AMP + Diphosphate (R12596, EC 6.3.2.-). Catalysed by spermidine-citrate ligase: Btoyo_4552.
Step 5: N-Citryl-spermidine => N8,N'8-Citryl-bis(spermidine). N-Citryl-spermidine + Spermidine + ATP <=> N8,N'8-Citryl-bis(spermidine) + AMP + Diphosphate (R12598, EC 6.3.2.-). Catalysed by 3,4-dihydroxybenzoyl-citryl-spermidine/N-citryl-spermidine--spermidine ligase: Btoyo_4553.
Step 6: N8,N'8-Citryl-bis(spermidine) => N1-(3,4-Dihydroxybenzoyl)-N8,N'8-citryl-bis(spermidine). N8,N'8-Citryl-bis(spermidine) + 3,4-Dihydroxybenzoyl-[aryl-carrier protein] <=> N1-(3,4-Dihydroxybenzoyl)-N8,N'8-citryl-bis(spermidine) + Aryl-carrier protein (R12600). Catalysed by petrobactin synthase: Btoyo_4556.
Step 7: From the product of step 4: N-Citryl-spermidine + 3,4-Dihydroxybenzoyl-[aryl-carrier protein] => N1-(3,4-Dihydroxybenzoyl)-N8-citryl spermidine. N-Citryl-spermidine + 3,4-Dihydroxybenzoyl-[aryl-carrier protein] <=> N1-(3,4-Dihydroxybenzoyl)-N8-citryl spermidine + Aryl-carrier protein (R12597). Catalysed by petrobactin synthase: Btoyo_4556.
Step 8: N1-(3,4-Dihydroxybenzoyl)-N8-citryl spermidine => N1-(3,4-Dihydroxybenzoyl)-N8,N'8-citryl-bis(spermidine). N1-(3,4-Dihydroxybenzoyl)-N8-citryl spermidine + Spermidine + ATP <=> N1-(3,4-Dihydroxybenzoyl)-N8,N'8-citryl-bis(spermidine) + AMP + Diphosphate (R12599, EC 6.3.2.-). Catalysed by 3,4-dihydroxybenzoyl-citryl-spermidine/N-citryl-spermidine--spermidine ligase: Btoyo_4553.
Step 9: N1-(3,4-Dihydroxybenzoyl)-N8,N'8-citryl-bis(spermidine) => Petrobactin. N1-(3,4-Dihydroxybenzoyl)-N8,N'8-citryl-bis(spermidine) + 3,4-Dihydroxybenzoyl-[aryl-carrier protein] <=> Petrobactin + Aryl-carrier protein (R12601). Catalysed by petrobactin synthase: Btoyo_4556.

Pantothenate biosynthesis, valine/L-aspartate => pantothenate (module M00119, complete in this genome):
Step 1: L-Valine <=> 3-Methyl-2-oxobutanoic acid. Reaction R01214 (Btoyo_4038, Btoyo_4406), as in step 5 of module M00019.
Step 2: 3-Methyl-2-oxobutanoic acid <=> 2-Dehydropantoate. 5,10-Methylenetetrahydrofolate + 3-Methyl-2-oxobutanoic acid + H2O <=> Tetrahydrofolate + 2-Dehydropantoate (R01226, EC 2.1.2.11). Catalysed by 3-methyl-2-oxobutanoate hydroxymethyltransferase: Btoyo_4178.
Step 3: 2-Dehydropantoate <=> (R)-Pantoate. (R)-Pantoate + NADP+ <=> 2-Dehydropantoate + NADPH + H+ (R02472, EC 1.1.1.169). Catalysed by 2-dehydropantoate 2-reductase: Btoyo_1166, Btoyo_4433.
Step 4: New starting compound: L-Aspartate <=> beta-Alanine. L-Aspartate <=> beta-Alanine + CO2 (R00489, EC 4.1.1.11). Catalysed by aspartate 1-decarboxylase: Btoyo_4180.
Step 5: (R)-Pantoate + beta-Alanine <=> Pantothenate. ATP + (R)-Pantoate + beta-Alanine <=> AMP + Diphosphate + Pantothenate (R02473, EC 6.3.2.1). Catalysed by pantoate--beta-alanine ligase: Btoyo_4179.

Leucine biosynthesis, 2-oxoisovalerate => 2-oxoisocaproate (module M00432, complete in this genome):
Step 1: 3-Methyl-2-oxobutanoic acid + Acetyl-CoA <=> alpha-Isopropylmalate. alpha-Isopropylmalate + CoA <=> Acetyl-CoA + 3-Methyl-2-oxobutanoic acid + H2O (R01213, EC 2.3.3.13). Catalysed by 2-isopropylmalate synthase: Btoyo_4042.
Step 2: alpha-Isopropylmalate <=> (2R,3S)-3-Isopropylmalate. alpha-Isopropylmalate <=> 2-Isopropylmaleate + H2O (R03968, EC 4.2.1.33). Catalysed by 3-isopropylmalate/(R)-2-methylmalate dehydratase large subunit: Btoyo_4044; 3-isopropylmalate/(R)-2-methylmalate dehydratase small subunit: Btoyo_4045. Then: (2R,3S)-3-Isopropylmalate <=> 2-Isopropylmaleate + H2O (R04001, EC 4.2.1.33). Catalysed by 3-isopropylmalate/(R)-2-methylmalate dehydratase large subunit: Btoyo_4044; 3-isopropylmalate/(R)-2-methylmalate dehydratase small subunit: Btoyo_4045.
